One subsystem of SRR22360833_bin.5 (ParkinsonLab/Chicken_microbiome), a genome-scale metabolic model of an organism or community that the file does not name: 5 reactions.
The model file names no subsystems; reactions are grouped by the subsystem or pathway that their identifiers have in BiGG, VMH, KEGG or MetaCyc, so a group may be only a fragment of its pathway.

1. chorismate:L-glutamine aminotransferase, EC 2.6.1.85, 6.3.5.8
   L-Glutamine + Chorismate <-> L-Glutamate + ADC  (cytosol)

2. 7,8-dihydropteroate:L-glutamate ligase (ADP-forming), EC 6.3.2.12
   ATP + L-Glutamate + Dihydropteroate -> Phosphate + ADP + H+ + Dihydrofolate  (cytosol)

3. PABB
   NH3 + Chorismate <-> H2O + ADC  (cytosol)

4. 4-amino-4-deoxychorismate pyruvate-lyase, EC 4.1.3.38
   ADC -> Pyruvate + H+ + ABEE  (cytosol)

5. 2-Amino-4-hydroxy-6-(erythro-1,2,3-trihydroxypropyl) dihydropteridine triphosphate phosphohydrolase (alkaline optimum), EC 3.1.3.2, 3.1.3.1
   3 H2O + 7,8-Dihydroneopterin 3'-triphosphate -> 3 Phosphate + 2 H+ + Dihydroneopterin  (cytosol)

Subsystem: Folate biosynthesis